Metabolic pathways - Sinorhizobium americanum (part 2 of 10)
KEGG pathway same01100
Organism: Sinorhizobium americanum (Prokaryotes > Bacteria > Alphaproteobacteria > Sinorhizobium)
Genes are placed on KEGG's reference pathway by orthology. The organism may not use every step.

De novo purine biosynthesis, PRPP + glutamine => IMP (module M00048, complete in this genome):
8. 1-(5-Phospho-D-ribosyl)-5-amino-4-imidazolecarboxylate <=> 1-(5'-Phosphoribosyl)-5-amino-4-(N-succinocarboxamide)-imidazole. ATP + 1-(5-Phospho-D-ribosyl)-5-amino-4-imidazolecarboxylate + L-Aspartate <=> ADP + Orthophosphate + 1-(5'-Phosphoribosyl)-5-amino-4-(N-succinocarboxamide)-imidazole (R04591, EC 6.3.2.6). Catalysed by phosphoribosylaminoimidazole-succinocarboxamide synthase: purC (SAMCFNEI73_Ch1999).
9. 1-(5'-Phosphoribosyl)-5-amino-4-(N-succinocarboxamide)-imidazole <=> 1-(5'-Phosphoribosyl)-5-amino-4-imidazolecarboxamide. 1-(5'-Phosphoribosyl)-5-amino-4-(N-succinocarboxamide)-imidazole <=> Fumarate + 1-(5'-Phosphoribosyl)-5-amino-4-imidazolecarboxamide (R04559, EC 4.3.2.2). Catalysed by adenylosuccinate lyase: purB (SAMCFNEI73_Ch1903).
10. 1-(5'-Phosphoribosyl)-5-amino-4-imidazolecarboxamide <=> 1-(5'-Phosphoribosyl)-5-formamido-4-imidazolecarboxamide. 10-Formyltetrahydrofolate + 1-(5'-Phosphoribosyl)-5-amino-4-imidazolecarboxamide <=> Tetrahydrofolate + 1-(5'-Phosphoribosyl)-5-formamido-4-imidazolecarboxamide (R04560, EC 2.1.2.3). Catalysed by phosphoribosylaminoimidazolecarboxamide formyltransferase / IMP cyclohydrolase: purH (SAMCFNEI73_Ch3707).
11. 1-(5'-Phosphoribosyl)-5-formamido-4-imidazolecarboxamide <=> IMP. IMP + H2O <=> 1-(5'-Phosphoribosyl)-5-formamido-4-imidazolecarboxamide (R01127, EC 3.5.4.10). Catalysed by phosphoribosylaminoimidazolecarboxamide formyltransferase / IMP cyclohydrolase: purH.

Cobalamin biosynthesis, aerobic, uroporphyrinogen III => precorrin 2 => cobyrinate a,c-diamide (module M00925, complete in this genome):
1. Uroporphyrinogen III <=> Precorrin 2. 2 S-Adenosyl-L-methionine + Uroporphyrinogen III <=> 2 S-Adenosyl-L-homocysteine + Precorrin 2 (R03194, EC 2.1.1.107). Catalysed by uroporphyrin-III C-methyltransferase / precorrin-2 dehydrogenase / sirohydrochlorin ferrochelatase: cysG (SAMCFNEI73_Ch1597), cysG (SAMCFNEI73_pC0727); uroporphyrin-III C-methyltransferase: cobA (SAMCFNEI73_Ch2189).
2. Precorrin 2 <=> Precorrin 3A. S-Adenosyl-L-methionine + Precorrin 2 <=> S-Adenosyl-L-homocysteine + Precorrin 3A + H+ (R03948, EC 2.1.1.130). Catalysed by precorrin-2/cobalt-factor-2 C20-methyltransferase: cobI (SAMCFNEI73_Ch3351).
3. Precorrin 3A <=> Precorrin 3B. Precorrin 3A + Oxygen + NADH + H+ <=> Precorrin 3B + NAD+ + H2O (R05217, EC 1.14.13.83). Catalysed by precorrin-3B synthase: cobG (SAMCFNEI73_Ch3353).
4. Precorrin 3B <=> Precorrin 4. S-Adenosyl-L-methionine + Precorrin 3B <=> S-Adenosyl-L-homocysteine + Precorrin 4 (R05180, EC 2.1.1.131). Catalysed by precorrin-3B C17-methyltransferase / cobalt-factor III methyltransferase: cobJ (SAMCFNEI73_Ch3350).
5. Precorrin 4 <=> Precorrin 5. S-Adenosyl-L-methionine + Precorrin 4 <=> S-Adenosyl-L-homocysteine + Precorrin 5 (R05181, EC 2.1.1.133). Catalysed by precorrin-4/cobalt-precorrin-4 C11-methyltransferase: cobM (SAMCFNEI73_Ch3347).
6. Precorrin 5 <=> Precorrin 6X. Precorrin 6X + Acetate + S-Adenosyl-L-homocysteine <=> Precorrin 5 + S-Adenosyl-L-methionine + H2O (R05219, EC 2.1.1.152). Catalysed by precorrin-6A synthase: cobF (SAMCFNEI73_Ch3354).
7. Precorrin 6X <=> Precorrin 6Y. Precorrin 6Y + NADP+ <=> Precorrin 6X + NADPH + H+ (R05150, EC 1.3.1.54). Catalysed by precorrin-6A/cobalt-precorrin-6A reductase: cobK (SAMCFNEI73_Ch3349).
8. Precorrin 6Y <=> Precorrin 8X. 2 S-Adenosyl-L-methionine + Precorrin 6Y <=> 2 S-Adenosyl-L-homocysteine + Precorrin 8X + CO2 (R05149, EC 2.1.1.132). Catalysed by precorrin-6B C5,15-methyltransferase / cobalt-precorrin-6B C5,C15-methyltransferase: cobL (SAMCFNEI73_Ch3348).
9. Precorrin 8X <=> Hydrogenobyrinate (R05177, EC 5.4.99.61). Catalysed by precorrin-8X/cobalt-precorrin-8 methylmutase: cobH (SAMCFNEI73_Ch3352).
10. Hydrogenobyrinate <=> Hydrogenobyrinate a,c diamide. Hydrogenobyrinate + 2 L-Glutamine + 2 ATP + 2 H2O <=> Hydrogenobyrinate a,c diamide + 2 Orthophosphate + 2 L-Glutamate + 2 ADP (R05224, EC 6.3.5.9). Catalysed by cobyrinic acid a,c-diamide synthase: cobB (SAMCFNEI73_Ch2188).
11. Hydrogenobyrinate a,c diamide <=> Cob(II)yrinate a,c diamide. Hydrogenobyrinate a,c diamide + Cobalt ion + ATP + H2O <=> Cob(II)yrinate a,c diamide + Orthophosphate + ADP + H+ (R05227, EC 6.6.1.2). Catalysed by cobaltochelatase CobN: cobN (SAMCFNEI73_Ch2194); cobaltochelatase CobS: cobS (SAMCFNEI73_Ch3042); cobaltochelatase CobT: cobT (SAMCFNEI73_Ch3041).

Histidine biosynthesis, PRPP => histidine (module M00026, complete in this genome):
1. 5-Phospho-alpha-D-ribose 1-diphosphate <=> 1-(5-Phospho-D-ribosyl)-ATP. 1-(5-Phospho-D-ribosyl)-ATP + Diphosphate <=> ATP + 5-Phospho-alpha-D-ribose 1-diphosphate (R01071, EC 2.4.2.17). Catalysed by ATP phosphoribosyltransferase: hisG (SAMCFNEI73_Ch0825); ATP phosphoribosyltransferase regulatory subunit: hisZ (SAMCFNEI73_Ch0824).
2. 1-(5-Phospho-D-ribosyl)-ATP <=> Phosphoribosyl-AMP. 1-(5-Phospho-D-ribosyl)-ATP + H2O <=> Phosphoribosyl-AMP + Diphosphate (R04035, EC 3.6.1.31). Catalysed by phosphoribosyl-ATP pyrophosphohydrolase: hisE (SAMCFNEI73_Ch0050).
3. Phosphoribosyl-AMP <=> 5-(5-Phospho-D-ribosylaminoformimino)-1-(5-phosphoribosyl)-imidazole-4-carboxamide. Phosphoribosyl-AMP + H2O <=> 5-(5-Phospho-D-ribosylaminoformimino)-1-(5-phosphoribosyl)-imidazole-4-carboxamide (R04037, EC 3.5.4.19). Catalysed by phosphoribosyl-AMP cyclohydrolase: hisI (SAMCFNEI73_Ch1547).
4. 5-(5-Phospho-D-ribosylaminoformimino)-1-(5-phosphoribosyl)-imidazole-4-carboxamide <=> N-(5'-Phospho-D-1'-ribulosylformimino)-5-amino-1-(5''-phospho-D-ribosyl)-4-imidazolecarboxamide (R04640, EC 5.3.1.16). Catalysed by phosphoribosylformimino-5-aminoimidazole carboxamide ribotide isomerase: hisA (SAMCFNEI73_Ch0052).
5. N-(5'-Phospho-D-1'-ribulosylformimino)-5-amino-1-(5''-phospho-D-ribosyl)-4-imidazolecarboxamide <=> D-erythro-1-(Imidazol-4-yl)glycerol 3-phosphate. N-(5'-Phospho-D-1'-ribulosylformimino)-5-amino-1-(5''-phospho-D-ribosyl)-4-imidazolecarboxamide + L-Glutamine <=> D-erythro-1-(Imidazol-4-yl)glycerol 3-phosphate + 1-(5'-Phosphoribosyl)-5-amino-4-imidazolecarboxamide + L-Glutamate (R04558, EC 4.3.2.10). Catalysed by imidazole glycerol-phosphate synthase subunit HisF: hisF (SAMCFNEI73_Ch0051); imidazole glycerol-phosphate synthase subunit HisH: hisH (SAMCFNEI73_Ch0053).
6. D-erythro-1-(Imidazol-4-yl)glycerol 3-phosphate <=> 3-(Imidazol-4-yl)-2-oxopropyl phosphate. D-erythro-1-(Imidazol-4-yl)glycerol 3-phosphate <=> 3-(Imidazol-4-yl)-2-oxopropyl phosphate + H2O (R03457, EC 4.2.1.19). Catalysed by imidazoleglycerol-phosphate dehydratase: hisB (SAMCFNEI73_Ch0055).
7. 3-(Imidazol-4-yl)-2-oxopropyl phosphate <=> L-Histidinol phosphate. L-Histidinol phosphate + 2-Oxoglutarate <=> 3-(Imidazol-4-yl)-2-oxopropyl phosphate + L-Glutamate (R03243, EC 2.6.1.9). Catalysed by histidinol-phosphate aminotransferase: hisC (SAMCFNEI73_Ch1122), hisC (SAMCFNEI73_Ch3032), hisC (SAMCFNEI73_Ch3652), hisC (SAMCFNEI73_pB0062).
8. L-Histidinol phosphate <=> L-Histidinol. L-Histidinol phosphate + H2O <=> L-Histidinol + Orthophosphate (R03013, EC 3.1.3.15). Catalysed by histidinol-phosphatase: hisN (SAMCFNEI73_Ch3248), SAMCFNEI73_pC1475.
9. L-Histidinol <=> L-Histidinal. L-Histidinol + NAD+ <=> L-Histidinal + NADH + H+ (R03012, EC 1.1.1.23). Catalysed by histidinol dehydrogenase: hisD (SAMCFNEI73_Ch0580).
10. L-Histidinal <=> L-Histidine. L-Histidinal + H2O + NAD+ <=> L-Histidine + NADH + H+ (R01163, EC 1.1.1.23). Catalysed by histidinol dehydrogenase: hisD.

Lysine biosynthesis, succinyl-DAP pathway, aspartate => lysine (module M00016, complete in this genome):
1. L-Aspartate <=> 4-Phospho-L-aspartate. ATP + L-Aspartate <=> ADP + 4-Phospho-L-aspartate (R00480, EC 2.7.2.4). Catalysed by aspartate kinase: lysC (SAMCFNEI73_Ch2983).
2. 4-Phospho-L-aspartate <=> L-Aspartate 4-semialdehyde. L-Aspartate 4-semialdehyde + Orthophosphate + NADP+ <=> 4-Phospho-L-aspartate + NADPH + H+ (R02291, EC 1.2.1.11). Catalysed by aspartate-semialdehyde dehydrogenase: asd (SAMCFNEI73_Ch3701).
3. L-Aspartate 4-semialdehyde <=> (2S,4S)-4-Hydroxy-2,3,4,5-tetrahydrodipicolinate. L-Aspartate 4-semialdehyde + Pyruvate <=> (2S,4S)-4-Hydroxy-2,3,4,5-tetrahydrodipicolinate + H2O (R10147, EC 4.3.3.7). Catalysed by 4-hydroxy-tetrahydrodipicolinate synthase: dapA (SAMCFNEI73_Ch1131), dapA (SAMCFNEI73_Ch2042), dapA (SAMCFNEI73_Ch3113), SAMCFNEI73_pA0092, dapA (SAMCFNEI73_pC0027), SAMCFNEI73_pC0414, SAMCFNEI73_pC1139, SAMCFNEI73_pC1812, dapA (SAMCFNEI73_pC1955).
4. (2S,4S)-4-Hydroxy-2,3,4,5-tetrahydrodipicolinate <=> 2,3,4,5-Tetrahydrodipicolinate. 2,3,4,5-Tetrahydrodipicolinate + NAD+ + H2O <=> (2S,4S)-4-Hydroxy-2,3,4,5-tetrahydrodipicolinate + NADH + H+ (R04198, EC 1.17.1.8). Catalysed by 4-hydroxy-tetrahydrodipicolinate reductase: dapB (SAMCFNEI73_Ch0203). Alternatively: 2,3,4,5-Tetrahydrodipicolinate + NADP+ + H2O <=> (2S,4S)-4-Hydroxy-2,3,4,5-tetrahydrodipicolinate + NADPH + H+ (R04199, EC 1.17.1.8). Catalysed by 4-hydroxy-tetrahydrodipicolinate reductase: dapB.
5. 2,3,4,5-Tetrahydrodipicolinate <=> N-Succinyl-2-L-amino-6-oxoheptanedioate. Succinyl-CoA + 2,3,4,5-Tetrahydrodipicolinate + H2O <=> CoA + N-Succinyl-2-L-amino-6-oxoheptanedioate (R04365, EC 2.3.1.117). Catalysed by 2,3,4,5-tetrahydropyridine-2,6-dicarboxylate N-succinyltransferase: dapD (SAMCFNEI73_Ch0442).
6. N-Succinyl-2-L-amino-6-oxoheptanedioate <=> N-Succinyl-LL-2,6-diaminoheptanedioate. N-Succinyl-LL-2,6-diaminoheptanedioate + 2-Oxoglutarate <=> N-Succinyl-2-L-amino-6-oxoheptanedioate + L-Glutamate (R04475, EC 2.6.1.17). Catalysed by acetylornithine/N-succinyldiaminopimelate aminotransferase: argD (SAMCFNEI73_Ch0508).
7. N-Succinyl-LL-2,6-diaminoheptanedioate <=> LL-2,6-Diaminoheptanedioate. N-Succinyl-LL-2,6-diaminoheptanedioate + H2O <=> Succinate + LL-2,6-Diaminoheptanedioate (R02734, EC 3.5.1.18). Catalysed by succinyl-diaminopimelate desuccinylase: dapE (SAMCFNEI73_Ch0435).
8. LL-2,6-Diaminoheptanedioate <=> meso-2,6-Diaminoheptanedioate (R02735, EC 5.1.1.7). Catalysed by diaminopimelate epimerase: dapF (SAMCFNEI73_Ch3620).
9. meso-2,6-Diaminoheptanedioate <=> L-Lysine. meso-2,6-Diaminoheptanedioate <=> L-Lysine + CO2 (R00451, EC 4.1.1.20). Catalysed by diaminopimelate decarboxylase: lysA (SAMCFNEI73_Ch3020), SAMCFNEI73_pC0253.

Leucine degradation, leucine => acetoacetate + acetyl-CoA (module M00036, complete in this genome):
1. L-Leucine <=> 4-Methyl-2-oxopentanoate. L-Leucine + 2-Oxoglutarate <=> 4-Methyl-2-oxopentanoate + L-Glutamate (R01090, EC 2.6.1.42). Catalysed by branched-chain amino acid aminotransferase: ilvE.
2. 4-Methyl-2-oxopentanoate + Enzyme N6-(lipoyl)lysine => [Dihydrolipoyllysine-residue (2-methylpropanoyl)transferase] S-(3-methylbutanoyl)dihydrolipoyllysine. 4-Methyl-2-oxopentanoate + Thiamin diphosphate <=> 3-Methyl-1-hydroxybutyl-ThPP + CO2 (R07601, EC 1.2.4.4). Catalysed by 2-oxoisovalerate dehydrogenase E1 component subunit alpha: bkdA (SAMCFNEI73_Ch3362); 2-oxoisovalerate dehydrogenase E1 component subunit beta: bkdA (SAMCFNEI73_Ch3363). Then: 3-Methyl-1-hydroxybutyl-ThPP + Enzyme N6-(lipoyl)lysine <=> [Dihydrolipoyllysine-residue (2-methylpropanoyl)transferase] S-(3-methylbutanoyl)dihydrolipoyllysine + Thiamin diphosphate (R07602, EC 1.2.4.4). Catalysed by 2-oxoisovalerate dehydrogenase E1 component subunit alpha: bkdA; 2-oxoisovalerate dehydrogenase E1 component subunit beta: bkdA.
3. [Dihydrolipoyllysine-residue (2-methylpropanoyl)transferase] S-(3-methylbutanoyl)dihydrolipoyllysine <=> 3-Methylbutanoyl-CoA + Enzyme N6-(dihydrolipoyl)lysine. 3-Methylbutanoyl-CoA + Enzyme N6-(dihydrolipoyl)lysine <=> CoA + [Dihydrolipoyllysine-residue (2-methylpropanoyl)transferase] S-(3-methylbutanoyl)dihydrolipoyllysine (R04097, EC 2.3.1.168). Catalysed by 2-oxoisovalerate dehydrogenase E2 component (dihydrolipoyl transacylase): bkdB (SAMCFNEI73_Ch3364).
4. Enzyme N6-(dihydrolipoyl)lysine <=> Enzyme N6-(lipoyl)lysine. Reaction R07618 (lpdA), as in step 6 of module M00009.
5. From the product of step 3: 3-Methylbutanoyl-CoA <=> 3-Methylcrotonyl-CoA. 3-Methylbutanoyl-CoA + FAD <=> 3-Methylcrotonyl-CoA + FADH2 (R04095, EC 1.3.8.4, 1.3.8.7). Catalysed by acyl-CoA dehydrogenase: SAMCFNEI73_Ch2521; isovaleryl-CoA dehydrogenase: acdA (SAMCFNEI73_pC0753).
6. 3-Methylcrotonyl-CoA <=> 3-Methylglutaconyl-CoA. ATP + 3-Methylcrotonyl-CoA + HCO3- <=> ADP + Orthophosphate + 3-Methylglutaconyl-CoA (R04138, EC 6.4.1.4). Catalysed by 3-methylcrotonyl-CoA carboxylase alpha subunit: accA (SAMCFNEI73_pC0756); 3-methylcrotonyl-CoA carboxylase beta subunit: mccA (SAMCFNEI73_pC0754).
7. 3-Methylglutaconyl-CoA <=> (S)-3-Hydroxy-3-methylglutaryl-CoA. (S)-3-Hydroxy-3-methylglutaryl-CoA <=> 3-Methylglutaconyl-CoA + H2O (R02085, EC 4.2.1.18). Catalysed by methylglutaconyl-CoA hydratase: SAMCFNEI73_pC0758.
8. (S)-3-Hydroxy-3-methylglutaryl-CoA <=> Acetoacetate. (S)-3-Hydroxy-3-methylglutaryl-CoA <=> Acetyl-CoA + Acetoacetate (R01360, EC 4.1.3.4). Catalysed by hydroxymethylglutaryl-CoA lyase: mvaB (SAMCFNEI73_pC0757).

Gluconeogenesis, oxaloacetate => fructose-6P (module M00003, complete in this genome):
1. Oxaloacetate <=> Phosphoenolpyruvate. ATP + Oxaloacetate <=> ADP + Phosphoenolpyruvate + CO2 (R00341, EC 4.1.1.49). Catalysed by phosphoenolpyruvate carboxykinase (ATP): pckA (SAMCFNEI73_Ch0046).
2. Phosphoenolpyruvate <=> 2-Phospho-D-glycerate. 2-Phospho-D-glycerate <=> Phosphoenolpyruvate + H2O (R00658, EC 4.2.1.11). Catalysed by enolase 1/2/3: eno (SAMCFNEI73_Ch1572).
3. 2-Phospho-D-glycerate <=> 3-Phospho-D-glycerate (R01518, EC 5.4.2.11). Catalysed by 2,3-bisphosphoglycerate-dependent phosphoglycerate mutase: gpmA (SAMCFNEI73_Ch0202); 2,3-bisphosphoglycerate-dependent phosphoglycerate mutase: gpmB (SAMCFNEI73_Ch1732).
4. 3-Phospho-D-glycerate <=> 3-Phospho-D-glyceroyl phosphate. Reaction R01512 (pgk), as in step 2 of module M00165.
5. 3-Phospho-D-glyceroyl phosphate <=> D-Glyceraldehyde 3-phosphate. Reaction R01061 (gap), as in step 3 of module M00165.
6. D-Glyceraldehyde 3-phosphate <=> Glycerone phosphate. Reaction R01015 (tpiA), as in step 4 of module M00165.
7. Glycerone phosphate + D-Glyceraldehyde 3-phosphate <=> D-Fructose 1,6-bisphosphate. Reaction R01068 (fbaB, cbbA), as in step 5 of module M00165.
8. D-Fructose 1,6-bisphosphate <=> D-Fructose 6-phosphate. Reaction R00762 (cbbF), as in step 6 of module M00165.

PreQ1 biosynthesis, GTP => 7-Aminomethyl-7-deazaguanine (module M00988, complete in this genome):
1. GTP <=> Formamidopyrimidine nucleoside triphosphate. Reaction R00428 (folE), as in step 1 of module M00126.
2. Formamidopyrimidine nucleoside triphosphate <=> 2,5-Diaminopyrimidine nucleoside triphosphate. Reaction R05046 (folE), as in step 2 of module M00126.
3. 2,5-Diaminopyrimidine nucleoside triphosphate <=> 2,5-Diamino-6-(5'-triphosphoryl-3',4'-trihydroxy-2'-oxopentyl)-amino-4-oxopyrimidine. Reaction R05048 (folE), as in step 3 of module M00126.
4. 2,5-Diamino-6-(5'-triphosphoryl-3',4'-trihydroxy-2'-oxopentyl)-amino-4-oxopyrimidine <=> 7,8-Dihydroneopterin 3'-triphosphate. Reaction R04639 (folE), as in step 4 of module M00126.
5. 7,8-Dihydroneopterin 3'-triphosphate <=> 6-Carboxy-5,6,7,8-tetrahydropterin. 7,8-Dihydroneopterin 3'-triphosphate + H2O <=> 6-Carboxy-5,6,7,8-tetrahydropterin + Acetaldehyde + Triphosphate (R09959, EC 4.1.2.50). Catalysed by 6-pyruvoyltetrahydropterin/6-carboxytetrahydropterin synthase: SAMCFNEI73_pC1243.
6. 6-Carboxy-5,6,7,8-tetrahydropterin <=> 7-Carboxy-7-carbaguanine. 6-Carboxy-5,6,7,8-tetrahydropterin <=> 7-Carboxy-7-carbaguanine + Ammonia (R10002, EC 4.3.99.3). Catalysed by 7-carboxy-7-deazaguanine synthase: queE (SAMCFNEI73_pC1242).
7. 7-Carboxy-7-carbaguanine <=> 7-Cyano-7-carbaguanine. 2 ATP + Ammonia + 7-Carboxy-7-carbaguanine <=> 2 AMP + 2 Diphosphate + 7-Cyano-7-carbaguanine (R09978, EC 6.3.4.20). Catalysed by 7-cyano-7-deazaguanine synthase: queC (SAMCFNEI73_pC1244).
8. 7-Cyano-7-carbaguanine <=> 7-Aminomethyl-7-carbaguanine. 7-Aminomethyl-7-carbaguanine + 2 NADP+ <=> 7-Cyano-7-carbaguanine + 2 NADPH + 2 H+ (R07605, EC 1.7.1.13). Catalysed by 7-cyano-7-deazaguanine reductase: queF (SAMCFNEI73_Ch2681).

Shikimate pathway, phosphoenolpyruvate + erythrose-4P => chorismate (module M00022, complete in this genome):
1. Phosphoenolpyruvate + D-Erythrose 4-phosphate <=> 2-Dehydro-3-deoxy-D-arabino-heptonate 7-phosphate. Phosphoenolpyruvate + D-Erythrose 4-phosphate + H2O <=> 2-Dehydro-3-deoxy-D-arabino-heptonate 7-phosphate + Orthophosphate (R01826, EC 2.5.1.54). Catalysed by 3-deoxy-7-phosphoheptulonate synthase: aroH (SAMCFNEI73_Ch2077).
2. 2-Dehydro-3-deoxy-D-arabino-heptonate 7-phosphate <=> 3-Dehydroquinate. 2-Dehydro-3-deoxy-D-arabino-heptonate 7-phosphate <=> 3-Dehydroquinate + Orthophosphate (R03083, EC 4.2.3.4). Catalysed by 3-dehydroquinate synthase: aroB (SAMCFNEI73_Ch3046).
3. 3-Dehydroquinate <=> 3-Dehydroshikimate. 3-Dehydroquinate <=> 3-Dehydroshikimate + H2O (R03084, EC 4.2.1.10). Catalysed by 3-dehydroquinate dehydratase II: aroQ (SAMCFNEI73_Ch1442), aroQ (SAMCFNEI73_pC1529).
4. 3-Dehydroshikimate <=> Shikimate. Shikimate + NADP+ <=> 3-Dehydroshikimate + NADPH + H+ (R02413, EC 1.1.1.25). Catalysed by shikimate dehydrogenase: aroE (SAMCFNEI73_Ch0003).
5. Shikimate <=> Shikimate 3-phosphate. ATP + Shikimate <=> ADP + Shikimate 3-phosphate (R02412, EC 2.7.1.71). Catalysed by shikimate kinase: aroK (SAMCFNEI73_Ch3047), SAMCFNEI73_pB0265, aroK (SAMCFNEI73_pC1436).
6. Shikimate 3-phosphate <=> 5-O-(1-Carboxyvinyl)-3-phosphoshikimate. Phosphoenolpyruvate + Shikimate 3-phosphate <=> Orthophosphate + 5-O-(1-Carboxyvinyl)-3-phosphoshikimate (R03460, EC 2.5.1.19). Catalysed by 3-phosphoshikimate 1-carboxyvinyltransferase: aroA (SAMCFNEI73_Ch0261).
7. 5-O-(1-Carboxyvinyl)-3-phosphoshikimate <=> Chorismate. 5-O-(1-Carboxyvinyl)-3-phosphoshikimate <=> Chorismate + Orthophosphate (R01714, EC 4.2.3.5). Catalysed by chorismate synthase: aroC (SAMCFNEI73_Ch0952).

Glyoxylate cycle (module M00012, complete in this genome):
1. Acetyl-CoA + Oxaloacetate <=> Citrate. Reaction R00351 (gltA), as in step 1 of module M00009.
2. Citrate <=> cis-Aconitate. Reaction R01325 (acnA), as in step 2 of module M00009.
3. cis-Aconitate <=> Isocitrate. Reaction R01900 (acnA), as in step 2 of module M00009.
4. Isocitrate <=> Glyoxylate. Isocitrate <=> Succinate + Glyoxylate (R00479, EC 4.1.3.1). Catalysed by isocitrate/methylisocitrate lyase: aceA (SAMCFNEI73_Ch0719).
5. Acetyl-CoA + Glyoxylate <=> (S)-Malate. (S)-Malate + CoA <=> Acetyl-CoA + H2O + Glyoxylate (R00472, EC 2.3.3.9). Catalysed by malate synthase: glcB (SAMCFNEI73_Ch0062). Alternatively: L-Malyl-CoA <=> Acetyl-CoA + Glyoxylate (R00473, EC 4.1.3.24). Catalysed by malyl-CoA/(S)-citramalyl-CoA lyase: mcl (SAMCFNEI73_pC0656). Then: L-Malyl-CoA + H2O <=> (S)-Malate + CoA (R10612). No gene is listed for this reaction.
6. (S)-Malate <=> Oxaloacetate. Reaction R00342 (mdh), as in step 10 of module M00009.

UDP-MurNAc biosynthesis, Fru-6P => UDP-MurNAc (module M00995, complete in this genome):
1. D-Fructose 6-phosphate <=> D-Glucosamine 6-phosphate. L-Glutamine + D-Fructose 6-phosphate <=> L-Glutamate + D-Glucosamine 6-phosphate (R00768, EC 2.6.1.16). Catalysed by glutamine---fructose-6-phosphate transaminase (isomerizing): glmS (SAMCFNEI73_Ch0181), glmS (SAMCFNEI73_Ch1741), glmS (SAMCFNEI73_pB0380).
2. D-Glucosamine 6-phosphate <=> alpha-D-Glucosamine 1-phosphate. alpha-D-Glucosamine 1-phosphate <=> D-Glucosamine 6-phosphate (R02060, EC 5.4.2.10). Catalysed by phosphoglucosamine mutase: glmM (SAMCFNEI73_Ch3143).
3. alpha-D-Glucosamine 1-phosphate <=> N-Acetyl-alpha-D-glucosamine 1-phosphate. Acetyl-CoA + alpha-D-Glucosamine 1-phosphate <=> CoA + N-Acetyl-alpha-D-glucosamine 1-phosphate (R05332, EC 2.3.1.157). Catalysed by bifunctional UDP-N-acetylglucosamine pyrophosphorylase / glucosamine-1-phosphate N-acetyltransferase: glmU (SAMCFNEI73_Ch1739).
4. N-Acetyl-alpha-D-glucosamine 1-phosphate <=> UDP-N-acetyl-alpha-D-glucosamine. UTP + N-Acetyl-alpha-D-glucosamine 1-phosphate <=> Diphosphate + UDP-N-acetyl-alpha-D-glucosamine (R00416, EC 2.7.7.23). Catalysed by bifunctional UDP-N-acetylglucosamine pyrophosphorylase / glucosamine-1-phosphate N-acetyltransferase: glmU.
5. UDP-N-acetyl-alpha-D-glucosamine <=> UDP-N-acetyl-3-(1-carboxyvinyl)-D-glucosamine. Phosphoenolpyruvate + UDP-N-acetyl-alpha-D-glucosamine <=> UDP-N-acetyl-3-(1-carboxyvinyl)-D-glucosamine + Orthophosphate (R00660, EC 2.5.1.7). Catalysed by UDP-N-acetylglucosamine 1-carboxyvinyltransferase: murA (SAMCFNEI73_Ch0578).
6. UDP-N-acetyl-3-(1-carboxyvinyl)-D-glucosamine <=> UDP-N-acetylmuramate. UDP-N-acetylmuramate + NAD+ <=> UDP-N-acetyl-3-(1-carboxyvinyl)-D-glucosamine + NADH + H+ (R03191, EC 1.3.1.98). Catalysed by UDP-N-acetylmuramate dehydrogenase: murB (SAMCFNEI73_Ch2460). Alternatively: UDP-N-acetylmuramate + NADP+ <=> UDP-N-acetyl-3-(1-carboxyvinyl)-D-glucosamine + NADPH + H+ (R03192, EC 1.3.1.98). Catalysed by UDP-N-acetylmuramate dehydrogenase: murB.

Tryptophan biosynthesis, chorismate => tryptophan (module M00023, complete in this genome):
1. Chorismate <=> Anthranilate. Chorismate + Ammonia <=> Anthranilate + Pyruvate + H2O (R00985, EC 4.1.3.27). Catalysed by anthranilate synthase: trpE (SAMCFNEI73_Ch2683). Alternatively: Chorismate + L-Glutamine <=> Anthranilate + Pyruvate + L-Glutamate (R00986, EC 4.1.3.27). Catalysed by anthranilate synthase: trpE.
2. Anthranilate <=> N-(5-Phospho-D-ribosyl)anthranilate. N-(5-Phospho-D-ribosyl)anthranilate + Diphosphate <=> Anthranilate + 5-Phospho-alpha-D-ribose 1-diphosphate (R01073, EC 2.4.2.18). Catalysed by anthranilate phosphoribosyltransferase: trpD (SAMCFNEI73_Ch1736).
3. N-(5-Phospho-D-ribosyl)anthranilate <=> 1-(2-Carboxyphenylamino)-1-deoxy-D-ribulose 5-phosphate (R03509, EC 5.3.1.24). Catalysed by phosphoribosylanthranilate isomerase: trpF (SAMCFNEI73_Ch0029).
4. 1-(2-Carboxyphenylamino)-1-deoxy-D-ribulose 5-phosphate <=> Indoleglycerol phosphate. 1-(2-Carboxyphenylamino)-1-deoxy-D-ribulose 5-phosphate <=> Indoleglycerol phosphate + CO2 + H2O (R03508, EC 4.1.1.48). Catalysed by indole-3-glycerol phosphate synthase: trpC (SAMCFNEI73_Ch1735).
5. Indoleglycerol phosphate <=> L-Tryptophan. L-Serine + Indoleglycerol phosphate <=> L-Tryptophan + D-Glyceraldehyde 3-phosphate + H2O (R02722, EC 4.2.1.20). Catalysed by tryptophan synthase alpha chain: trpA (SAMCFNEI73_Ch0031); tryptophan synthase beta chain: trpB (SAMCFNEI73_Ch0030).

Ornithine biosynthesis, glutamate => ornithine (module M00028, complete in this genome):
1. L-Glutamate <=> N-Acetyl-L-glutamate. Acetyl-CoA + L-Glutamate <=> CoA + N-Acetyl-L-glutamate (R00259, EC 2.3.1.1). Catalysed by glutamate N-acetyltransferase / amino-acid N-acetyltransferase: argJ (SAMCFNEI73_Ch2997).
2. N-Acetyl-L-glutamate <=> N-Acetyl-L-glutamate 5-phosphate. ATP + N-Acetyl-L-glutamate <=> ADP + N-Acetyl-L-glutamate 5-phosphate (R02649, EC 2.7.2.8). Catalysed by acetylglutamate kinase: argB (SAMCFNEI73_Ch0450).
3. N-Acetyl-L-glutamate 5-phosphate <=> N-Acetyl-L-glutamate 5-semialdehyde. N-Acetyl-L-glutamate 5-semialdehyde + Orthophosphate + NADP+ <=> N-Acetyl-L-glutamate 5-phosphate + NADPH + H+ (R03443, EC 1.2.1.38). Catalysed by N-acetyl-gamma-glutamyl-phosphate reductase: argC (SAMCFNEI73_Ch1350).
4. N-Acetyl-L-glutamate 5-semialdehyde <=> N-Acetylornithine. N-Acetylornithine + 2-Oxoglutarate <=> N-Acetyl-L-glutamate 5-semialdehyde + L-Glutamate (R02283, EC 2.6.1.11). Catalysed by acetylornithine/N-succinyldiaminopimelate aminotransferase: argD.
5. N-Acetylornithine <=> L-Ornithine. N-Acetylornithine + H2O <=> Acetate + L-Ornithine (R00669, EC 3.5.1.16). Catalysed by acetylornithine deacetylase: argE (SAMCFNEI73_pB0364), argE (SAMCFNEI73_pC0650). Alternatively: N-Acetylornithine + L-Glutamate <=> L-Ornithine + N-Acetyl-L-glutamate (R02282, EC 2.3.1.35). Catalysed by glutamate N-acetyltransferase / amino-acid N-acetyltransferase: argJ.

Pyrimidine degradation, uracil => beta-alanine, thymine => 3-aminoisobutanoate (module M00046, complete in this genome):
1. Uracil <=> 5,6-Dihydrouracil. 5,6-Dihydrouracil + NAD+ <=> Uracil + NADH + H+ (R00977, EC 1.3.1.1). Catalysed by dihydropyrimidine dehydrogenase (NAD+) subunit PreT: preT (SAMCFNEI73_Ch2815); dihydropyrimidine dehydrogenase (NAD+) subunit PreA: preA (SAMCFNEI73_Ch2816).
2. 5,6-Dihydrouracil <=> 3-Ureidopropionate. 5,6-Dihydrouracil + H2O <=> 3-Ureidopropionate (R02269, EC 3.5.2.2). Catalysed by dihydropyrimidinase: dht (SAMCFNEI73_Ch2820).
3. 3-Ureidopropionate <=> beta-Alanine. 3-Ureidopropionate + H2O <=> beta-Alanine + CO2 + Ammonia (R00905, EC 3.5.1.6). Catalysed by beta-ureidopropionase / N-carbamoyl-L-amino-acid hydrolase: amaB (SAMCFNEI73_Ch2819), amaB (SAMCFNEI73_Ch2924).
4. New starting compound: Thymine <=> (R)-5,6-Dihydrothymine. (R)-5,6-Dihydrothymine + NAD+ <=> Thymine + NADH + H+ (R11026, EC 1.3.1.1). Catalysed by dihydropyrimidine dehydrogenase (NAD+) subunit PreT: preT; dihydropyrimidine dehydrogenase (NAD+) subunit PreA: preA.
5. (R)-5,6-Dihydrothymine <=> (R)-3-Ureidoisobutyrate. (R)-5,6-Dihydrothymine + H2O <=> (R)-3-Ureidoisobutyrate (R03055, EC 3.5.2.2). Catalysed by dihydropyrimidinase: dht.
6. (R)-3-Ureidoisobutyrate <=> (R)-3-Amino-2-methylpropanoate. (R)-3-Ureidoisobutyrate + H2O <=> (R)-3-Amino-2-methylpropanoate + CO2 + Ammonia (R04666, EC 3.5.1.6). Catalysed by beta-ureidopropionase / N-carbamoyl-L-amino-acid hydrolase: amaB.

Threonine biosynthesis, aspartate => homoserine => threonine (module M00018, complete in this genome):
1. L-Aspartate <=> 4-Phospho-L-aspartate. Reaction R00480 (lysC), as in step 1 of module M00016.
2. 4-Phospho-L-aspartate <=> L-Aspartate 4-semialdehyde. Reaction R02291 (asd), as in step 2 of module M00016.
3. L-Aspartate 4-semialdehyde <=> L-Homoserine. L-Homoserine + NAD+ <=> L-Aspartate 4-semialdehyde + NADH + H+ (R01773, EC 1.1.1.3). Catalysed by homoserine dehydrogenase: thrA (SAMCFNEI73_Ch1691). Alternatively: L-Homoserine + NADP+ <=> L-Aspartate 4-semialdehyde + NADPH + H+ (R01775, EC 1.1.1.3). Catalysed by homoserine dehydrogenase: thrA.
4. L-Homoserine <=> O-Phospho-L-homoserine. ATP + L-Homoserine <=> ADP + O-Phospho-L-homoserine (R01771, EC 2.7.1.39). Catalysed by homoserine kinase type II: thrB (SAMCFNEI73_Ch0966).
5. O-Phospho-L-homoserine <=> L-Threonine. O-Phospho-L-homoserine + H2O <=> L-Threonine + Orthophosphate (R01466, EC 4.2.3.1). Catalysed by threonine synthase: thrC (SAMCFNEI73_Ch0974).

Trehalose biosynthesis, D-glucose-1P => trehalose (module M00565, complete in this genome):
1. D-Glucose 1-phosphate <=> ADP-glucose. ATP + D-Glucose 1-phosphate <=> Diphosphate + ADP-glucose (R00948, EC 2.7.7.27). Catalysed by glucose-1-phosphate adenylyltransferase: glgC (SAMCFNEI73_Ch3270).
2. ADP-glucose <=> Amylose. ADP-glucose + Amylose <=> ADP + Amylose (R02421, EC 2.4.1.21). Catalysed by starch synthase: glgA (SAMCFNEI73_Ch3271), glgA (SAMCFNEI73_pC0691).
3. Amylose <=> Starch (R02110, EC 2.4.1.18). Catalysed by 1,4-alpha-glucan branching enzyme: glgB (SAMCFNEI73_Ch3269).
4. Starch <=> Maltodextrin. Starch + n H2O <=> (n+1) Maltodextrin (R11261, EC 3.2.1.68). Catalysed by isoamylase: glgX (SAMCFNEI73_pC0704).
5. Maltodextrin <=> 1-alpha-D-[(1->4)-alpha-D-Glucosyl](n-1)-alpha-D-glucopyranoside (R01824, EC 5.4.99.15). Catalysed by (1->4)-alpha-D-glucan 1-alpha-D-glucosylmutase: treY (SAMCFNEI73_pC1156).
6. 1-alpha-D-[(1->4)-alpha-D-Glucosyl](n-1)-alpha-D-glucopyranoside <=> alpha,alpha-Trehalose. 1-alpha-D-[(1->4)-alpha-D-Glucosyl](n-1)-alpha-D-glucopyranoside + H2O <=> alpha,alpha-Trehalose + Maltodextrin (R11256, EC 3.2.1.141). Catalysed by maltooligosyltrehalose trehalohydrolase: treZ (SAMCFNEI73_pC0703).

Betaine degradation, bacteria, betaine => pyruvate (module M00975, complete in this genome):
1. Betaine <=> N,N-Dimethylglycine. Betaine + NADH + H+ + Oxygen <=> N,N-Dimethylglycine + NAD+ + Formaldehyde + H2O (R13016, EC 1.14.13.251). Catalysed by glycine betaine monooxygenase A: antA (SAMCFNEI73_Ch0913); glycine betaine monooxygenase B: hcr (SAMCFNEI73_Ch0914).
2. N,N-Dimethylglycine <=> Sarcosine. N,N-Dimethylglycine + Tetrahydrofolate + Electron-transferring flavoprotein <=> Sarcosine + 5,10-Methylenetetrahydrofolate + Reduced electron-transferring flavoprotein (R01565, EC 1.5.8.4). Catalysed by dimethylglycine dehydrogenase: SAMCFNEI73_Ch2544.
3. Sarcosine <=> Glycine. Sarcosine + H2O + Oxygen <=> Glycine + Formaldehyde + Hydrogen peroxide (R00610, EC 1.5.3.1). Catalysed by sarcosine oxidase, subunit alpha: soxA (SAMCFNEI73_Ch3277); sarcosine oxidase, subunit beta: soxB (SAMCFNEI73_Ch3279); sarcosine oxidase, subunit delta: soxD (SAMCFNEI73_Ch3278); sarcosine oxidase, subunit gamma: soxG (SAMCFNEI73_Ch3276). Alternatively: Sarcosine + Tetrahydrofolate + Oxygen <=> Glycine + 5,10-Methylenetetrahydrofolate + Hydrogen peroxide (R12967, EC 1.5.3.24). Catalysed by sarcosine oxidase, subunit alpha: soxA; sarcosine oxidase, subunit beta: soxB; sarcosine oxidase, subunit delta: soxD; sarcosine oxidase, subunit gamma: soxG.
4. Glycine <=> L-Serine. 5,10-Methylenetetrahydrofolate + Glycine + H2O <=> Tetrahydrofolate + L-Serine (R00945, EC 2.1.2.1). Catalysed by glycine hydroxymethyltransferase: glyA (SAMCFNEI73_Ch1277).
5. L-Serine <=> Pyruvate. L-Serine <=> Pyruvate + Ammonia (R00220, EC 4.3.1.17, 4.3.1.19). Catalysed by L-serine dehydratase: sdaA (SAMCFNEI73_Ch1536); threonine dehydratase: ilvA (SAMCFNEI73_Ch1774), tdcB (SAMCFNEI73_pC0887), SAMCFNEI73_pC1584, SAMCFNEI73_pC1837.
